One subsystem of Fusobacterium_nucleatum_subsp._nucleatum_ATCC_25586_SEED_model (yw595/SEED), a genome-scale metabolic model of Fusobacterium nucleatum subsp. nucleatum ATCC 25586: 5 reactions and 9 genes.

1. 5-Formiminotetrahydrofolate:L-glutamate N-formiminotransferase, EC 2.1.2.5
   L-Glutamate + 5-Formiminotetrahydrofolate <-> Tetrahydrofolate + N-Formimino-L-glutamate  (cytosol)
   Genes: (peg.1317) or (peg.1980)

2. L-Histidine ammonia-lyase, EC 4.3.1.3
   L-Histidine -> NH3 + Urocanate  (cytosol)
   Genes: (peg.1367) or (peg.1979)

3. 4,5-Dihydro-4-oxo-5-imidazolepropanoate hydro-lyase, EC 4.2.1.49
   4-Imidazolone-5-propanoate <-> H2O + Urocanate  (cytosol)
   Genes: (peg.1368) or (peg.1974)

4. N-Formimino-L-glutamate formiminohydrolase, EC 3.5.3.8
   L-Glutamate + Formamide -> H2O + N-Formimino-L-glutamate  (cytosol)
   Genes: peg.1238

5. 4-imidazolone-5-propanoate amidohydrolase, EC 3.5.2.7
   H2O + 4-Imidazolone-5-propanoate -> N-Formimino-L-glutamate  (cytosol)
   Genes: (peg.1316) or (peg.1977)

Subsystem: Histidine Degradation